Organism: Saccharomyces cerevisiae S288C
Source: YMDB

Proteins:
Probable 1-acyl-sn-glycerol-3-phosphate acyltransferase (SLC1, YDL052C, P33333); Glycerol-3-phosphate O-acyltransferase 1 (GPT1, YBL011W, P32784); Glycerol-3-phosphate O-acyltransferase 2 (GPT2, YKR067W, P36148); Lysophospholipid acyltransferase (ALE1, YOR175C, Q08548); CDP-diacylglycerol--glycerol-3-phosphate 3-phosphatidyltransferase (PGS1, YCL004W, P25578); Phosphatidate cytidylyltransferase (CDS1, YBR029C, P38221); Cardiolipin synthase (CRD1, YDL142C, Q07560); Lipase 5 (TGL5, YOR081C, Q12043); Lipase 4 (TGL4, YKR089C, P36165); Phosphatidylglycerophosphatase GEP4, mitochondrial (GEP4, YHR100C, P38812); Taz1p (N1NWI7); Cld1p (N1P9W4); Mitochondrial distribution and morphology protein 35 (MDM35, YKL053C-A, O60200); Mitochondrial distribution and morphology protein 10 (MDM10, YAL010C, P18409); Maintenance of mitochondrial morphology protein 1 (MMM1, YLL006W, P41800); Mitochondrial distribution and morphology protein 34 (MDM34, YGL219C, P53083); Phosphatidate cytidylyltransferase, mitochondrial (TAM41, YGR046W, P53230); Protein UPS1, mitochondrial (UPS1, YLR193C, Q05776); Lysophosphatidic acid:oleoyl-CoA acyltransferase 1 (LOA1, YPR139C, Q06508); Mitochondrial distribution and morphology protein 12 (MDM12, YOL009C, Q92328)

Metabolites:
Coenzyme A; Glycerol 3-phosphate; Pyrophosphate; LPA(16:0/0:0); Cytidine triphosphate; Palmityl-CoA; Dihydroxyacetone phosphate; Cytidine monophosphate; NADPH; NADP; hexadec-2-enoyl-CoA; palmitoyl-CoA; hydron; water; phosphate; PA(16:0/16:1(9Z)); CL(14:0/14:1(11Z)/16:1(11Z)/26:1(11Z)); 1-MLCL(0:0/16:0/16:0/16:0); 2-MLCL(16:0/16:0/16:0/0:0); CDP-DG(14:0/14:1(11Z)); CDP-DG(16:1(11Z)/26:1(11Z)); PA(14:0/14:1(11Z)); PGP(16:0/16:0); PG(16:0/16:0); Glycerone phosphate

Reactions of these enzymes among the pathway's metabolites:
1. PA(14:0/14:1(11Z)) + Hydrogen Ion + Cytidine triphosphate => Pyrophosphate + CDP-DG(14:0/14:1(11Z)); enzyme: Phosphatidate cytidylyltransferase (CDS1), Phosphatidate cytidylyltransferase, mitochondrial (TAM41)
2. CDP-DG(14:0/14:1(11Z)) + Glycerol 3-phosphate => PGP(16:0/16:0) + Hydrogen Ion + Cytidine monophosphate; enzyme: CDP-diacylglycerol--glycerol-3-phosphate 3-phosphatidyltransferase (PGS1)
3. PGP(16:0/16:0) + water => phosphate + PG(16:0/16:0); enzyme: Phosphatidylglycerophosphatase GEP4, mitochondrial (GEP4)
4. PG(16:0/16:0) + CDP-DG(16:1(11Z)/26:1(11Z)) => Cytidine monophosphate + Hydrogen Ion + CL(14:0/14:1(11Z)/16:1(11Z)/26:1(11Z)); enzyme: Cardiolipin synthase (CRD1)
5. CL(14:0/14:1(11Z)/16:1(11Z)/26:1(11Z)) => 1-MLCL(0:0/16:0/16:0/16:0); enzyme: Cld1p (N1P9W4)
6. 2-MLCL(16:0/16:0/16:0/0:0) => CL(14:0/14:1(11Z)/16:1(11Z)/26:1(11Z)); enzyme: Taz1p (N1NWI7)

Pathway: Cardiolipin Biosynthesis CL(14:0/14:1(11Z)/16:1(11Z)/26:1(11Z)) (PW008371)